One subsystem of SRR9222417.asm1 (Gibbons-Lab/2021_microbiome_course_data), a genome-scale metabolic model of an organism or community that the file does not name: 8 reactions and 1 gene.
The model file names no subsystems; reactions are grouped by the subsystem or pathway that their identifiers have in BiGG, VMH, KEGG or MetaCyc, so a group may be only a fragment of its pathway.

1. NADH hydratase
   H2O + NADH -> (R)-NADHX  (cytosol)
   Genes: k141_91_86 (can also be spontaneous)

2. NADHX epimerase
   Adenosine 5'-(3-{5-[(2S)-5-carbamoyl-2-hydroxy-3,4-dihydropyridin-1-yl]-5-deoxy-?-D-ribofuranosyl} dihydrogen diphosphate) <-> (R)-NADHX  (cytosol)

3. NADH hydratase
   H2O + NADH -> Adenosine 5'-(3-{5-[(2S)-5-carbamoyl-2-hydroxy-3,4-dihydropyridin-1-yl]-5-deoxy-?-D-ribofuranosyl} dihydrogen diphosphate)  (cytosol)
   Genes: k141_91_86 (can also be spontaneous)

4. NADHX dehydratase
   ADP + Adenosine 5'-(3-{5-[(2S)-5-carbamoyl-2-hydroxy-3,4-dihydropyridin-1-yl]-5-deoxy-?-D-ribofuranosyl} dihydrogen diphosphate) -> AMP + H+ + NADH + Phosphate  (cytosol)

5. NADPH hydratase
   H2O + NADPH -> (R)-NADPHX  (cytosol)
   Genes: k141_91_86 (can also be spontaneous)

6. NADPHX epimerase
   (R)-NADPHX <-> (S)-NADPHX  (cytosol)

7. NADPHX dehydratase
   ADP + (S)-NADPHX -> AMP + H+ + NADPH + Phosphate  (cytosol)

8. NADPH hydratase
   H2O + NADPH -> (S)-NADPHX  (cytosol)
   Genes: k141_91_86 (can also be spontaneous)

Subsystem: Metabolite Repair